The Consensus Genome-Scale Metabolic Model of Yeast (hongzhonglu/digital_cell_course): Glycolysis / gluconeogenesis
Organism: Saccharomyces cerevisiae S288C
22 reactions and 36 genes.

reaction | equation | compartment | EC | gene rule | PMID
mitochondrial alcohol dehydrogenase | acetaldehyde + H+ + NADH → ethanol + NAD | mitochondrion | 1.1.1.1 | ADH4 [YGL256W] or ADH3 [YMR083W] | 12499363
D-fructose 1-phosphate D-glyceraldehyde-3-phosphate-lyase | D-fructose 1-phosphate ⇌ D-glyceraldehyde + dihydroxyacetone phosphate | cytoplasm | 4.1.2.13 | FBA1 [YKL060C] | -
fructose-bisphosphate aldolase | D-fructose 1,6-bisphosphate ⇌ dihydroxyacetone phosphate + glyceraldehyde 3-phosphate | cytoplasm | 4.1.2.13 | FBA1 [YKL060C] | 8435847
sedoheptulose 1,7-bisphosphate D-glyceraldehyde-3-phosphate-lyase | sedoheptulose 1,7-bisphosphate ⇌ D-erythrose 4-phosphate + dihydroxyacetone phosphate | cytoplasm | 4.1.2.13 | FBA1 [YKL060C] | -
triose-phosphate isomerase | dihydroxyacetone phosphate ⇌ glyceraldehyde 3-phosphate | cytoplasm | 5.3.1.1 | TPI1 [YDR050C] | 6759603
glyceraldehyde-3-phosphate dehydrogenase | glyceraldehyde 3-phosphate + NAD + phosphate ⇌ 1,3-bisphospho-D-glycerate + H+ + NADH | cytoplasm | 1.2.1.12 | TDH3 [YGR192C] or TDH1 [YJL052W] or TDH2 [YJR009C] | 3905788
diphosphoglyceromutase | 1,3-bisphospho-D-glycerate ⇌ 2,3-bisphospho-D-glyceric acid + H+ | cytoplasm | 5.4.2.11 | GPM1 [YKL152C] | 6313356
phosphoglycerate kinase | 1,3-bisphospho-D-glycerate + ADP ⇌ 3-phosphonato-D-glycerate(3-) + ATP | cytoplasm | 2.7.2.3 | PGK1 [YCR012W] | 6347186
phosphoglycerate mutase | 3-phosphonato-D-glycerate(3-) ⇌ 2-phospho-D-glyceric acid | cytoplasm | 5.4.2.11 | YOR283W or GPM1 [YKL152C] | 3033435
enolase | 2-phospho-D-glyceric acid ⇌ H2O + phosphoenolpyruvate | cytoplasm | 4.2.1.11 | ERR2 [YPL281C] or ENO1 [YGR254W] or ENO2 [YHR174W] or ERR3 [YMR323W] or ERR1 [YOR393W] | 7520111
pyruvate kinase | ADP + H+ + phosphoenolpyruvate → ATP + pyruvate | cytoplasm | 2.7.1.40 | CDC19 [YAL038W] or PYK2 [YOR347C] | 6185493
pyruvate decarboxylase | H+ + pyruvate → acetaldehyde + carbon dioxide | cytoplasm | 4.1.1.-, 4.1.1.1, 4.1.1.43, 4.1.1.74 | PDC6 [YGR087C] or PDC1 [YLR044C] or PDC5 [YLR134W] | -
aldehyde dehydrogenase (acetaldehyde, NADP) | acetaldehyde + H2O + NADP(+) → acetate + 2 H+ + NADPH | cytoplasm | 1.2.1.4 | ALD6 [YPL061W] | 15256563
pyruvate decarboxylase (acetoin-forming) | acetaldehyde + H+ + pyruvate → (R)-acetoin + carbon dioxide | cytoplasm | 4.1.1.-, 4.1.1.1, 4.1.1.43, 4.1.1.74 | PDC6 [YGR087C] or PDC1 [YLR044C] or PDC5 [YLR134W] | 12902239
alcohol dehydrogenase, (acetaldehyde to ethanol) | acetaldehyde + H+ + NADH → ethanol + NAD | cytoplasm | 1.1.1.1 | ADH5 [YBR145W] or ADH1 [YOL086C] | 12499363
hexokinase (D-fructose:ATP) | ATP + D-fructose → ADP + D-fructose 6-phosphate + H+ | cytoplasm | 2.7.1.1 | NGK1 [YLR446W] or HXK1 [YFR053C] or HXK2 [YGL253W] | -
glucose-6-phosphate isomerase | D-glucose 6-phosphate ⇌ D-fructose 6-phosphate | cytoplasm | 5.3.1.9 | PGI1 [YBR196C] | 8435847
phosphofructokinase | ATP + D-fructose 6-phosphate → ADP + D-fructose 1,6-bisphosphate + H+ | cytoplasm | 2.7.1.11 | PFK1 [YGR240C] and PFK2 [YMR205C] | 3007939
hexokinase (D-glucose:ATP) | ATP + D-glucose → ADP + D-glucose 6-phosphate + H+ | cytoplasm | 2.7.1.1, 2.7.1.2 | NGK1 [YLR446W] or GLK1 [YCL040W] or HXK1 [YFR053C] or HXK2 [YGL253W] or EMI2 [YDR516C] | 6394965
hexokinase (D-mannose:ATP) | ATP + D-mannose → ADP + D-mannose 6-phosphate + H+ | cytoplasm | 2.7.1.1 | NGK1 [YLR446W] or HXK1 [YFR053C] or HXK2 [YGL253W] | -
phosphofructokinase (s7p) | ATP + sedoheptulose 7-phosphate → ADP + H+ + sedoheptulose 1,7-bisphosphate | cytoplasm | 2.7.1.11 | PFK1 [YGR240C] and PFK2 [YMR205C] | -
pyruvate dehydrogenase | coenzyme A + NAD + pyruvate → acetyl-CoA + carbon dioxide + NADH | mitochondrion | 1.2.4.1, 1.8.1.4, 2.3.1.12 | PDB1 [YBR221C] and PDA1 [YER178W] and LPD1 [YFL018C] and PDX1 [YGR193C] and LAT1 [YNL071W] | 8433986